AGORA 1.03 Enterococcus durans ATCC 6056, a genome-scale metabolic model of Enterococcus durans ATCC 6056: subsystems with one or two reactions

Benzoate degradation
1. 4-oxalocrotonate tautomerase
   2-Hydroxymuconate ⇌ 4-Oxalocrotonate  (cytosol)
   Genes: g.29871.CDS.81
2. 4-carboxymuconolactone decarboxylase, EC 4.1.1.44
   2-Carboxy-2,5-dihydro-5-oxofuran-2-acetate + proton → 5-Oxo-4,5-dihydrofuran-2-acetate + carbon dioxide  (cytosol)
   Genes: g.29871.CDS.2228 or g.29871.CDS.1936

beta-Alanine metabolism
1. Aminobutyraldehyde Dehydrogenase, EC 1.2.1.-, 1.2.1.19, 1.2.1.3
   4-Aminobutanal + Water + Nicotinamide adenine dinucleotide → 4-Aminobutanoate + 2 proton + Nicotinamide adenine dinucleotide - reduced  (cytosol)
   Genes: g.29871.CDS.1230

Butanoate metabolism
1. acetolactate decarboxylase, EC 4.1.1.5
   (S)-2-Acetolactate + proton → (R)-Acetoin + carbon dioxide  (cytosol)
   Genes: g.29871.CDS.1204
2. acetoin dehydrogenase complex
   (R)-Acetoin + Coenzyme A + Nicotinamide adenine dinucleotide ⇌ acetaldehyde + Acetyl-CoA + proton + Nicotinamide adenine dinucleotide - reduced  (cytosol)

Ascorbate and aldarate metabolism
1. L-ascorbate 6-phosphate lactonase, EC 3.1.1, 3.1.1.-
   L-ascorbate-6-phosphate + Water → 3-keto-L-gulonate-6-phosphate + proton  (cytosol)
   Genes: g.29871.CDS.1624
2. galactarate dehydratase, EC 4.2.1.42
   D-Galactarate → 5-Dehydro-4-deoxy-D-glucarate + Water  (cytosol)
   Genes: g.29871.CDS.782

Biotin metabolism
1. biotin-[acetyl-CoA-carboxylase] ligase, irreversible
   Biotinyl-5-AMP + Diphosphate → ATP + Biotin + proton  (cytosol)
   Genes: g.29871.CDS.2322
2. biotin-carboxyl-carrier-protein:carbon-dioxide ligase (ADP-forming)
   Holocarboxylase (biotin covalent bound to Lys residue of apoC) + ATP + Bicarbonate → ADP + Carboxybiotin-carboxyl-carrier protein + proton + hydrogenphosphate  (cytosol)
   Genes: g.29871.CDS.2322 and g.29871.CDS.2322 and g.29871.CDS.460 and g.29871.CDS.643

Heme synthesis
1. Coproporphyrinogen Oxidase (O2 Required), EC 1.3.3.3
   Coproporphyrinogen III + 2 proton + O2 → 2 carbon dioxide + 2 Water + Protoporphyrinogen IX  (cytosol)
   Genes: g.29871.CDS.1870

Histidine metabolism
1. formimidoylglutamase, EC 3.5.3.8
   N-Formimidoyl-L-glutamate + Water + proton → Formamide + L-glutamate(1-)  (cytosol)
   Genes: g.29871.CDS.2979
2. imidazoleglycerol-phosphate dehydratase, EC 4.2.1.19
   D-erythro-1-(Imidazol-4-yl)glycerol 3-phosphate → Water + 3-(Imidazol-4-yl)-2-oxopropyl phosphate  (cytosol)
   Genes: g.29871.CDS.1827

Nucleotide sugar metabolism
1. Glucose-1-Phosphate Thymidylyltransferase, EC 2.7.7.24
   dTTP + D-Glucose 1-phosphate + proton → dTDP-glucose(2-) + Diphosphate  (cytosol)
   Genes: g.29871.CDS.373
2. DTDPglucose 4, 6-Dehydratase, EC 4.2.1.46
   dTDP-glucose(2-) → dTDP-4-dehydro-6-deoxy-alpha-D-glucose(2-) + Water  (cytosol)
   Genes: g.29871.CDS.782

tRNA Charging
1. Glutamyl-tRNA synthetase, EC 6.1.1, 6.1.1.17, 6.1.1.24
   ATP + L-glutamate(1-) + tRNA (Glu) → AMP + L-Glutamyl-tRNA(Glu) + Diphosphate  (cytosol)
   Genes: g.29871.CDS.2336

Tetrahydrobiopterin metabolism
1. GTP Cyclohydrolase I, EC 3.5.4.16
   GTP + Water → 7,8-dihydroneopterin 3-triphosphate(4-) + Formate + proton  (cytosol)
   Genes: g.29871.CDS.253

Miscellaneous
1. Carboxylic Acid Dissociation
   carbon dioxide + Water ⇌ proton + Bicarbonate  (cytosol)
2. Inorganic Triphosphatase, EC 3.6.1.25
   Water + triphosphate(5-) → proton + hydrogenphosphate + Diphosphate  (cytosol)

Biosynthesis of siderophore group nonribosomal peptides
1. isochorismatase, EC 3.3.2.1
   Water + Isochorismate → 2,3-Dihydro-2,3-dihydroxybenzoate + pyruvate  (cytosol)
   Genes: g.29871.CDS.344

Lipopolysaccharide biosynthesis
1. 3-deoxy-manno-octulosonate cytidylyltransferase, EC 2.7.7.38
   CTP + 3-Deoxy-D-manno-2-octulosonate → CMP-3-deoxy-D-manno-octulosonate + Diphosphate  (cytosol)
   Genes: g.29871.CDS.1411
2. dTDP-4-dehydrorhamnose reductase, reversible
   dTDP-4-dehydro-6-deoxy-L-mannose(2-) + proton + Nicotinamide adenine dinucleotide phosphate - reduced ⇌ dTDP-L-rhamnose + Nicotinamide adenine dinucleotide phosphate  (cytosol)
   Genes: g.29871.CDS.497 or g.29871.CDS.497

Others
1. Malonate decarboxylase
   Malonate + proton → acetate + carbon dioxide  (cytosol)
   Genes: g.29871.CDS.551 and g.29871.CDS.386 and g.29871.CDS.386 and g.29871.CDS.896 and g.29871.CDS.124 and g.29871.CDS.534 and g.29871.CDS.913
2. Peptide-methionine thioredoxin-disulfide S-oxidoreductase
   Water + Peptide-L-methionine + Oxidized thioredoxin ⇌ Peptide-L-methionine (R)-S-oxide + Reduced thioredoxin  (cytosol)
   Genes: g.29871.CDS.120

O-Glycan degradation
1. Sialidase, Cytosol (Neu2)
   GT1b + Water → N-acetylneuraminate + GD1b  (cytosol)
   Genes: g.29871.CDS.6 or g.29871.CDS.1454 or g.29871.CDS.2749 or g.29871.CDS.2660

Nitrogen metabolism
1. Nitric oxide reductase (Menaquinol)
   2 Nitric oxide [extracellular space] + Ubiquinol-8 [cytosol] → Water [extracellular space] + Nitrous oxide [extracellular space] + Ubiquinone-8 [cytosol]
   Genes: 1140001.3.peg.473
2. nitrate reductase NADPH
   proton + Nicotinamide adenine dinucleotide phosphate - reduced + Nitrate → Water + Nicotinamide adenine dinucleotide phosphate + Nitrite  (cytosol)
   Genes: g.29871.CDS.2236

Unassigned
1. Oxaloacetate Decarboxylase, EC 1.1.1.38, 1.1.1.40, 4.1.1.3
   proton + Oxaloacetate → carbon dioxide + pyruvate  (cytosol)
   Genes: g.29871.CDS.888 or g.29871.CDS.36 or g.29871.CDS.555 or g.29871.CDS.3036 or g.29871.CDS.726
2. ATP:(R)-Glycerate 3-Phosphotransferase Ec:2.7.1.31
   ATP + D-glycerate → 3-Phospho-D-glycerate + ADP + proton  (cytosol)
   Genes: g.29871.CDS.923

Oxidative phosphorylation
1. Inorganic Diphosphatase, EC 3.6.1.1
   Water + Diphosphate → proton + 2 hydrogenphosphate  (cytosol)
   Genes: g.29871.CDS.2470

Vitamin A metabolism
1. Retinol Dehydrogenase (All-Trans), EC 1.1.1.1, 1.1.1.105
   Nicotinamide adenine dinucleotide + All-trans-Retinol ⇌ proton + Nicotinamide adenine dinucleotide - reduced + All-trans-Retinal  (cytosol)
   Genes: g.29871.CDS.860 or g.29871.CDS.429

Lipoate metabolism
1. RE1944, EC 2.7.7.63, 6.3.1.20
   ATP + Lipoate ⇌ lipoyl-AMP(1-) + Diphosphate  (cytosol)
   Genes: g.29871.CDS.2149 or g.29871.CDS.828 or g.29871.CDS.1445

Selenoamino acid metabolism
1. Se-Adenosylselenohomocysteine Hydrolase, EC 3.3.1.1
   Water + Se-Adenosylselenohomocysteine → Adenosine + Selenohomocysteine  (cytosol)
   Genes: g.29871.CDS.344
2. Selanocystathionine Beta-Synthase, EC 4.2.1.22
   Selenohomocysteine + L-serine → Water + Selenocystathionine  (cytosol)
   Genes: g.29871.CDS.1827

ROS detoxification
1. Superoxide Dismutase, EC 1.15.1.1
   2 proton + 2 superoxide → Hydrogen peroxide + O2  (cytosol)
   Genes: g.29871.CDS.173
2. hydrogen peroxide reductase (thioredoxin), EC 1.11.1.15, 1.11.1.16
   Hydrogen peroxide + Reduced thioredoxin → 2 Water + Oxidized thioredoxin  (cytosol)
   Genes: g.29871.CDS.1205

Sulfur metabolism
1. Thioredoxin reductase (EC 1.8.1.9)
   proton + Nicotinamide adenine dinucleotide phosphate - reduced + Oxidized thioredoxin ⇌ Nicotinamide adenine dinucleotide phosphate + Reduced thioredoxin  (cytosol)
   Genes: g.29871.CDS.1472 or g.29871.CDS.1334
2. Thiosulfate thiol sulfurtransferase
   2 Reduced glutathione + thiosulfate(2-) ⇌ Oxidized glutathione + Hydrogen sulfide + Sulfite  (cytosol)
   Genes: g.29871.CDS.424 or g.29871.CDS.1159 or g.29871.CDS.1526

CoA catabolism
1. ATP:Pantothenate 4-Phosphotransferase, EC 2.7.1.33
   N-[(R)-pantothenoyl]-L-cysteinate + ATP ⇌ N-((R)-4-Phosphopantothenoyl)-L-cysteine + ADP + proton  (cytosol)
   Genes: g.29871.CDS.235

Bile acid synthesis
1. Alcohol Dehydrogenase Bile Acid Biosynthesis
   Nicotinamide adenine dinucleotide + 5beta-cholestane-3alpha,7alpha,26-triol ⇌ proton + Nicotinamide adenine dinucleotide - reduced + 3alpha,7alpha-dihydroxy-5beta-cholestan-26-al  (cytosol)
   Genes: g.29871.CDS.860 or g.29871.CDS.429